Sulfur relay system - Gluconobacter oxydans 621H
KEGG pathway gox04122
Organism: Gluconobacter oxydans 621H (Prokaryotes > Bacteria > Alphaproteobacteria > Gluconobacter)
Derived from the reference map by orthology, which does not show that the pathway is active here.
Class: Genetic Information Processing > Folding, sorting and degradation

Ubiquitin and ubiquitin-like proteins (Ubls) are signalling messengers that control many cellular functions, such as cell proliferation, apoptosis, and DNA repair. It is suggested that Ub-protein modification evolved from prokaryotic sulfurtransfer systems. Molybdenum cofactor (Moco) and thiamin are sulfur-containing cofactors whose biosynthesis includes a key sulfur transfer step that uses unique sulfur carrier proteins, MoaD and ThiS. Ubiquitin, MoaD, and ThiS are all structurally related proteins whose C-termini are activated through adenylation by homologous E1-like enzymes. s2T biosynthesis may share similar chemistry with Moco and thiamin synthesis. In Saccharomyces cerevisiae, Urm1 and Uba4 function as part of a ubl protein conjugation system, though they have sequence homology to bacterial sulfur-transfer enzymes and the ability to function in sulfur transfer.

## Interactions and regulation (reference wiring, genes placed by orthology)
- GOX1369 [iscS]/GOX1368 [iscS] activates GOX0068 [TST].
- GOX1369 [iscS]/GOX1368 [iscS] activates GOX0249 [tusA].
- GOX1369 [iscS]/GOX1368 [iscS] activates GOX2247 [moeB]/GOX2229 [moeZR].

## Genes
- GOX1369: Cysteine desulfurase II NifS [K04487; EC 2.8.1.7]
- GOX1368: Cysteine desulfurase I NifS [K04487; EC 2.8.1.7]
- GOX0068: Thiosulfate sulfurtransferase [K01011; EC 2.8.1.1, 2.8.1.2]
- GOX0249: Hypothetical protein [K04085; EC 2.8.1.-]
- GOX1371: tRNA (5-methylaminomethyl-2-thiouridylate)-methyltransferase [K00566; EC 2.8.1.13]
- GOX0443: Molybdopterin (MPT) converting factor, subunit 2 [K03635; EC 2.8.1.12]
- GOX0446: Molybdenum cofactor biosynthesis protein A [K03639; EC 4.1.99.22]
- GOX2247: Molybdopterin biosynthesis MoeB protein [K21029; EC 2.7.7.80]
- GOX2229: Thiamin biosynthesis protein ThiF [K21147; EC 2.7.7.80, 2.7.7.-, 2.8.1.11, 2.8.1.-]
- GOX0445: Molybdenum cofactor biosynthesis protein C [K03637; EC 4.6.1.17]
